One subsystem of HOP62 (SysBioChalmers/EnzymeConstrained_humanModels), a genome-scale metabolic model of Homo sapiens: 37 reactions and 8 genes.

reaction | equation | compartment | EC | gene rule | PMID
HMR 3053 | 12,15,18,21-tetracosatetraenoyl-CoA + 11 CoA + 11 H2O + 11 NAD+ + 7 O2 => 12 acetyl-CoA + 11 H+ + 7 H2O2 + 11 NADH | peroxisome | - | - | -
Acyl Coenzyme A Oxidase | hexacosanoyl-CoA + O2 => (2E)-hexacosenoyl-CoA + H2O2 | peroxisome | 1.3.3.6 | ACOX3 or ACOX1 | 7876265, 17458872
Enoyl Coenzyme A Hydratase | (2E)-hexacosenoyl-CoA + H2O => 3-hydroxyhexacosanoyl-CoA | peroxisome | 4.2.1.17 | HADHA and EHHADH and ECI1 and ECI2 | 16385454, 8902629, 9089413
3-Hydroxyacyl Coenzyme A Dehydrogenase | 3-hydroxyhexacosanoyl-CoA + NAD+ => 3-oxohexacosanoyl-CoA + H+ + NADH | peroxisome | 1.1.1.35, 1.1.1.211 | ACAA1 and EHHADH and HSD17B4 | 16385454, 8902629, 9089413
Acyl Coenzyme A Oxidase | O2 + tetracosanoyl-CoA => (2E)-tetracosenoyl-CoA + H2O2 | peroxisome | 1.3.3.6 | ACOX3 or ACOX1 | -
Enoyl Coenzyme A Hydratase | (2E)-tetracosenoyl-CoA + H2O => 3-hydroxytetracosanoyl-CoA | peroxisome | 4.2.1.17 | HADHA and EHHADH and ECI1 and ECI2 | -
3-Hydroxyacyl Coenzyme A Dehydrogenase | 3-hydroxytetracosanoyl-CoA + NAD+ => 3-oxotetracosanoyl-CoA + H+ + NADH | peroxisome | 1.1.1.35, 1.1.1.211 | ACAA1 and EHHADH and HSD17B4 | -
Acyl Coenzyme A Oxidase | docosanoyl-CoA + O2 => (2E)-docosenoyl-CoA + H2O2 | peroxisome | 1.3.3.6 | ACOX3 or ACOX1 | -
Enoyl Coenzyme A Hydratase | (2E)-docosenoyl-CoA + H2O => 3-hydroxydocosanoyl-CoA | peroxisome | 4.2.1.17 | HADHA and EHHADH and ECI1 and ECI2 | -
3-Hydroxyacyl Coenzyme A Dehydrogenase | 3-hydroxydocosanoyl-CoA + NAD+ => 3-oxodocosanoyl-CoA + H+ + NADH | peroxisome | 1.1.1.35, 1.1.1.211 | ACAA1 and EHHADH and HSD17B4 | -
Acyl Coenzyme A Oxidase | eicosanoyl-CoA + O2 => (2E)-eicosenoyl-CoA + H2O2 | peroxisome | 1.3.3.6 | ACOX3 or ACOX1 | -
Enoyl Coenzyme A Hydratase | (2E)-eicosenoyl-CoA + H2O => 3-hydroxyeicosanoyl-CoA | peroxisome | 4.2.1.17 | HADHA and EHHADH and ECI1 and ECI2 | -
3-Hydroxyacyl Coenzyme A Dehydrogenase | 3-hydroxyeicosanoyl-CoA + NAD+ => 3-oxoeicosanoyl-CoA + H+ + NADH | peroxisome | 1.1.1.35, 1.1.1.211 | ACAA1 and EHHADH and HSD17B4 | -
HMR_3074 | O2 + stearoyl-CoA => (2E)-octadecenoyl-CoA + H2O2 | peroxisome | 1.3.3.6 | ACOX3 or ACOX1 | -
Enoyl Coenzyme A Hydratase | (2E)-octadecenoyl-CoA + H2O => 3-hydroxyoctadecanoyl-CoA | peroxisome | 4.2.1.17 | HADHA and EHHADH and ECI1 and ECI2 | -
3-Hydroxyacyl Coenzyme A Dehydrogenase | 3-hydroxyoctadecanoyl-CoA + NAD+ => 3-oxooctadecanoyl-CoA + H+ + NADH | peroxisome | 1.1.1.35, 1.1.1.211 | ACAA1 and EHHADH and HSD17B4 | -
HMR_3078 | O2 + palmitoyl-CoA => (2E)-hexadecenoyl-CoA + H2O2 | peroxisome | 1.3.3.6 | ACOX3 or ACOX1 | 17603022, 6240978, 7876265
HMR_3079 | (2E)-hexadecenoyl-CoA + H2O => (S)-3-hydroxyhexadecanoyl-CoA | peroxisome | 4.2.1.17 | HADHA and EHHADH and ECI1 and ECI2 | 8012501, 8188243
HMR_3080 | (S)-3-hydroxyhexadecanoyl-CoA + NAD+ => 3-oxopalmitoyl-CoA + H+ + NADH | peroxisome | 1.1.1.35, 1.1.1.211 | ACAA1 and EHHADH and HSD17B4 | 10231530, 10329704, 1550553, 1651711, 7150615, 8188243, 8687463, 9553139
HMR_3082 | myristoyl-CoA + O2 => (2E)-tetradecenoyl-CoA + H2O2 | peroxisome | 1.3.3.6 | ACOX3 or ACOX1 | 17603022, 6240978, 7876265
HMR_3083 | (2E)-tetradecenoyl-CoA + H2O => (S)-3-hydroxytetradecanoyl-CoA | peroxisome | 4.2.1.17 | HADHA and EHHADH and ECI1 and ECI2 | 8012501, 8188243
HMR_3084 | (S)-3-hydroxytetradecanoyl-CoA + NAD+ => 3-oxotetradecanoyl-CoA + H+ + NADH | peroxisome | 1.1.1.35, 1.1.1.211 | ACAA1 and EHHADH and HSD17B4 | 10231530, 10329704, 1550553, 1651711, 7150615, 8188243, 8687463, 9553139
HMR_3086 | lauroyl-CoA + O2 => (2E)-dodecenoyl-CoA + H2O2 | peroxisome | 1.3.3.6 | ACOX3 or ACOX1 | 17603022, 6240978, 7876265
HMR_3087 | (2E)-dodecenoyl-CoA + H2O => (S)-3-hydroxydodecanoyl-CoA | peroxisome | 4.2.1.17 | HADHA and EHHADH and ECI1 and ECI2 | 8012501, 8188243
HMR_3088 | (S)-3-hydroxydodecanoyl-CoA + NAD+ => 3-oxododecanoyl-CoA + H+ + NADH | peroxisome | 1.1.1.35, 1.1.1.211 | ACAA1 and EHHADH and HSD17B4 | 10231530, 10329704, 1550553, 1651711, 7150615, 8188243, 8687463, 9553139
HMR_3090 | decanoyl-CoA + O2 => (2E)-decenoyl-CoA + H2O2 | peroxisome | 1.3.3.6 | ACOX3 or ACOX1 | 17603022, 6240978, 7876265
HMR_3091 | (2E)-decenoyl-CoA + H2O => (S)-hydroxydecanoyl-CoA | peroxisome | 4.2.1.17 | HADHA and EHHADH and ECI1 and ECI2 | 8012501, 8188243
HMR_3092 | (S)-hydroxydecanoyl-CoA + NAD+ => 3-oxodecanoyl-CoA + H+ + NADH | peroxisome | 1.1.1.35, 1.1.1.211 | ACAA1 and EHHADH and HSD17B4 | 10231530, 10329704, 1550553, 1651711, 7150615, 8188243, 8687463, 9553139
Acyl Coenzyme A Oxidase | O2 + octanoyl-CoA => (2E)-octenoyl-CoA + H2O2 | peroxisome | 1.3.3.6 | ACOX3 or ACOX1 | 13295225, 3597357
Enoyl Coenzyme A Hydratase | (2E)-octenoyl-CoA + H2O => (S)-hydroxyoctanoyl-CoA | peroxisome | 4.2.1.17 | HADHA and EHHADH and ECI1 and ECI2 | 8012501, 8188243, 13295248
3-Hydroxyacyl Coenzyme A Dehydrogenase | (S)-hydroxyoctanoyl-CoA + NAD+ => 3-oxooctanoyl-CoA + H+ + NADH | peroxisome | 1.1.1.35, 1.1.1.211 | ACAA1 and EHHADH and HSD17B4 | 10231530, 10329704, 1550553, 1651711, 7150615, 8188243, 8687463, 9553139
Acyl Coenzyme A Oxidase | hexanoyl-CoA + O2 => (2E)-hexenoyl-CoA + H2O2 | peroxisome | 1.3.3.6 | ACOX3 or ACOX1 | 13295225, 3597357
Enoyl Coenzyme A Hydratase | (2E)-hexenoyl-CoA + H2O => (S)-hydroxyhexanoyl-CoA | peroxisome | 4.2.1.17 | HADHA and EHHADH and ECI1 and ECI2 | 8012501, 8188243
3-Hydroxyacyl Coenzyme A Dehydrogenase | (S)-hydroxyhexanoyl-CoA + NAD+ => 3-oxohexanoyl-CoA + H+ + NADH | peroxisome | 1.1.1.35, 1.1.1.211 | ACAA1 and EHHADH and HSD17B4 | 10231530, 10329704, 1550553, 1651711, 7150615, 8188243, 8687463, 9553139
Acyl Coenzyme A Oxidase | butyryl-CoA + O2 => crotonyl-CoA + H2O2 | peroxisome | 1.3.3.6 | ACOX3 or ACOX1 | 13295225, 3597357
HMR_3103 | crotonyl-CoA + H2O => (S)-3-hydroxybutyryl-CoA | peroxisome | 4.2.1.17 | HADHA and EHHADH and ECI1 and ECI2 | 1735445, 8012501, 8188243, 13295248
HMR_3104 | (S)-3-hydroxybutyryl-CoA + NAD+ => acetoacetyl-CoA + H+ + NADH | peroxisome | 1.1.1.35, 1.1.1.211 | ACAA1 and EHHADH and HSD17B4 | 10231530, 10329704, 1651711, 1735445, 6773478, 7150615, 8188243, 8687463, 9553139

Subsystem: Beta oxidation of even-chain fatty acids (peroxisomal)